Thiamine metabolism in Solidesulfovibrio magneticus RS-1
Subsystem of KBase model GCF_000010665.1, a genome-scale metabolic model of Solidesulfovibrio magneticus RS-1. It holds 6 reactions and 5 genes.
The model file names no subsystems; reactions are grouped by the subsystem or pathway that their identifiers have in BiGG, VMH, KEGG or MetaCyc, so a group may be only a fragment of its pathway.

reaction | equation | compartment | EC | gene rule | PMID
rxn02484_c0: ATP:4-amino-5-hydroxymethyl-2-methylpyrimidine 5-phosphotransferase | ATP + Toxopyrimidine <-> ADP + H+ + 4-Amino-5-phosphomethyl-2-methylpyrimidine | cytosol | 2.7.1.49 | DMR_RS12065 | -
rxn03108_c0: ATP:4-amino-2-methyl-5-phosphomethylpyrimidine phosphotransferase | ATP + H+ + 4-Amino-5-phosphomethyl-2-methylpyrimidine <-> ADP + 4-Amino-2-methyl-5-diphosphomethylpyrimidine | cytosol | 2.7.4.7 | DMR_RS12065 | -
rxn02305_c0: 2-methyl-4-amino-5-hydroxymethylpyrimidine-diphosphate:4-methyl-5-(2-phosphoethyl)-thiazole 2-methyl-4-aminopyridine-5-methenyltransferase | 4-Methyl-5--2-phosphoethyl-thiazole + 4-Amino-2-methyl-5-diphosphomethylpyrimidine <-> PPi + Thiamine phosphate | cytosol | 2.5.1.3 | DMR_RS14670 | -
rxn00438_c0: ATP:thiamin-phosphate phosphotransferase | ATP + H+ + Thiamine phosphate <-> ADP + TPP | cytosol | 2.7.4.16 | DMR_RS08870 | -
rxn03909_c0: 1-Deoxy-D-xylulose-5-phosphate pyruvate-lyase (carboxylating) | Pyruvate + H+ + Glyceraldehyde3-phosphate -> CO2 + 1-deoxy-D-xylulose5-phosphate | cytosol | 2.2.1.7 | DMR_RS11615 | -
rxn03075_c0: ATP:4-methyl-5-(2-hydroxyethyl)-thiazole 2-phosphotransferase | ATP + 4-Methyl-5--2-hydroxyethyl-thiazole <-> ADP + H+ + 4-Methyl-5--2-phosphoethyl-thiazole | cytosol | 2.7.1.50 | DMR_RS14675 | -

Genes: DMR_RS14670, DMR_RS12065, DMR_RS11615, DMR_RS14675, DMR_RS08870